Glycolysis / Gluconeogenesis in Saccharomyces cerevisiae
Subsystem of Lahtvee2016 - Automatically generated model for S. cerevisiae - temp33_1 (BioModels MODEL1511100022), a genome-scale metabolic model of Saccharomyces cerevisiae. It holds 16 reactions.

reaction | equation | compartment | EC | gene rule | PMID
r0004: Glucokinase GLK1 | ATP + alpha-D-glucose -> ADP + alpha-D-glucose 6-phosphate | cytosol | 2.7.1.2 | - | -
r0006: Glucose-6-phosphate isomerase | alpha-D-glucose 6-phosphate <-> beta-D-fructofuranose 6-phosphate | cytosol | 5.3.1.9 | - | -
r0009: Phosphofructokinase 1 | ATP + beta-D-fructofuranose 6-phosphate -> ADP + beta-D-fructofuranose 1,6-bisphosphate | cytosol | 2.7.1.11 | - | -
r0010: Fructose-bisphosphate aldolase | beta-D-fructofuranose 1,6-bisphosphate <-> D-glyceraldehyde 3-phosphate + glycerone phosphate | cytosol | 4.1.2.13 | - | -
r0012: Glyceraldehyde-3-phosphate dehydrogenase 1 | NAD(+) + D-glyceraldehyde 3-phosphate + phosphate <-> NADH + 3-phospho-D-glyceroyl phosphate | cytosol | 1.2.1.12 | - | -
r0013: Phosphoglycerate kinase | ADP + 3-phospho-D-glyceroyl phosphate <-> ATP + 3-phospho-D-glycerate | cytosol | 2.7.2.3 | - | -
r0014: Phosphoglycerate mutase 1 | 3-phospho-D-glycerate <-> 2-phospho-D-glycerate | cytosol | 5.4.2.1 | - | -
r0015: Enolase 1 | 2-phospho-D-glycerate <-> phosphoenolpyruvate + H2O | cytosol | 4.2.1.11 | - | -
r0016: Pyruvate kinase 1 | ADP + phosphoenolpyruvate <-> ATP + pyruvate | cytosol | 2.7.1.40 | - | -
r0011: Triosephosphate isomerase | glycerone phosphate <-> D-glyceraldehyde 3-phosphate | cytosol | 5.3.1.1 | - | -
r0007: Glucose-6-phosphate isomerase | beta-D-glucose 6-phosphate <-> beta-D-fructofuranose 6-phosphate | cytosol | 5.3.1.9 | - | -
r0008: Glucose-6-phosphate isomerase | alpha-D-glucose 6-phosphate <-> beta-D-glucose 6-phosphate | cytosol | 5.3.1.9 | - | -
GLK1_2_OLD: Glucokinase GLK1 | ATP + alpha-D-mannose -> ADP + D-mannose 6-phosphate | cytosol | 2.7.1.2 | - | -
r0179: Hexokinase-1 | ATP + D-fructose -> ADP + beta-D-fructofuranose 6-phosphate | cytosol | 2.7.1.1 | - | -
PDA1_OLD: Pyruvate dehydrogenase E1 component subunit alpha, mitochondrial | pyruvate + lipoamide -> S-acetyldihydrolipoamide + CO2 | mitochondria | 1.2.4.1 | - | -
LAT1_OLD: Dihydrolipoyllysine-residue acetyltransferase component of pyruvate dehydrogenase complex, mitochondrial | S-acetyldihydrolipoamide + CoA -> acetyl-CoA + dihydrolipoamide | mitochondria | 2.3.1.12 | - | -